# Cardiolipin Biosynthesis CL(18:0/18:0/14:0/22:6(4Z,7Z,10Z,13Z,16Z,19Z)) (SMP0212359)

Organism: Homo sapiens
Category: Metabolite Pathway / Metabolic

## Summary
Cardiolipin (CL) is an important component of the inner mitochondrial membrane where it constitutes about 20% of the total lipid composition. It is essential for the optimal function of numerous enzymes that are involved in mitochondrial energy metabolism (Wikipedia). Cardiolipin biosynthesis occurs mainly in the mitochondria, but there also exists an alternative synthesis route for CDP-diacylglycerol that takes place in the endoplasmic reticulum. This second route may supplement this pathway. All membrane-localized enzymes are coloured dark green in the image. First, dihydroxyacetone phosphate (or glycerone phosphate) from glycolysis is used by the cytosolic enzyme glycerol-3-phosphate dehydrogenase [NAD(+)] to synthesize sn-glycerol 3-phosphate. Second, the mitochondrial outer membrane enzyme glycerol-3-phosphate acyltransferase esterifies an acyl-group to the sn-1 position of sn-glycerol 3-phosphate to form 1-acyl-sn-glycerol 3-phosphate (lysophosphatidic acid or LPA). Third, the enzyme 1-acyl-sn-glycerol-3-phosphate acyltransferase converts LPA into phosphatidic acid (PA or 1,2-diacyl-sn-glycerol 3-phosphate) by esterifying an acyl-group to the sn-2 position of the glycerol backbone. PA is then transferred to the inner mitochondrial membrane to continue cardiolipin synthesis. Fourth, magnesium-dependent phosphatidate cytidylyltransferase catalyzes the conversion of PA into CDP-diacylglycerol. Fifth, CDP-diacylglycerol--glycerol-3-phosphate 3-phosphatidyltransferase synthesizes phosphatidylglycerophosphate (PGP). Sixth, phosphatidylglycerophosphatase and protein-tyrosine phosphatase dephosphorylates PGP to form phosphatidylglycerol (PG). Last, cardiolipin synthase catalyzes the synthesis of cardiolipin by transferring a phosphatidyl group from a second CDP-diacylglycerol to PG. It requires a divalent metal cation cofactor.

## Reactions among these elements
1. Dihydroxyacetone phosphate + NADH => Glycerol 3-phosphate + NAD; enzyme: Glycerol-3-phosphate dehydrogenase [NAD(+)], cytoplasmic (GPD1)
2. Stearoyl-CoA + Glycerol 3-phosphate => Coenzyme A + LysoPA(18:0/0:0); enzyme: Glycerol-3-phosphate acyltransferase (GPAM), glycerol-3-phosphate acyltransferase
3. LysoPA(18:0/0:0) + Stearoyl-CoA => PA(18:0/18:0) + Coenzyme A; enzyme: 1-Acyl-sn-glycerol-3-phosphate acyltransferase epsilon (AGPAT5)
4. Cytidine triphosphate + PA(18:0/18:0) => Pyrophosphate + CDP-DG(18:0/18:0); enzyme: Phosphatidate cytidylyltransferase 2 (CDS2)
5. CDP-DG(18:0/18:0) + Glycerol 3-phosphate => PGP(18:0/18:0) + Cytidine monophosphate; enzyme: CDP-diacylglycerol--glycerol-3-phosphate 3-phosphatidyltransferase, mitochondrial (PGS1)

## Proteins
Glycerol-3-phosphate dehydrogenase [NAD(+)], cytoplasmic (GPD1, P21695); 1-Acyl-sn-glycerol-3-phosphate acyltransferase epsilon (AGPAT5, Q9NUQ2); Phosphatidate cytidylyltransferase 2 (CDS2, O95674); CDP-diacylglycerol--glycerol-3-phosphate 3-phosphatidyltransferase, mitochondrial (PGS1, Q32NB8); Phosphatidylglycerophosphatase and protein-tyrosine phosphatase 1 (PTPMT1, Q8WUK0); Cardiolipin synthase (CRLS1, Q9UJA2); Glycerol-3-phosphate acyltransferase

## Genes in the diagram
GPAM

## Metabolites
CDP-DG(18:0/18:0); Coenzyme A; Cytidine monophosphate; Cytidine triphosphate; Dihydroxyacetone phosphate; Glycerol 3-phosphate; Heptadecanoyl-CoA; Hydrogen Ion; LysoPA(18:0/0:0); NAD; NADH; PA(18:0/18:0); PG(16:0/16:0); PGP(18:0/18:0); Phosphate; Pyrophosphate; Stearoyl-CoA; Water

## References
PMID 16678169, PMID 21173190, PMID 22409430, PMID 16460752, PMID 24549054, PMID 7772607, PMID 14702039, PMID 17974005